Cardiolipin Biosynthesis CL(i-12:0/i-14:0/i-13:0/i-15:0) (SMP0051844, PW052752)

Organism: Homo sapiens
Category: Disease

Summary:
Cardiolipin (CL) is an important component of the inner mitochondrial membrane where it constitutes about 20% of the total lipid composition. It is essential for the optimal function of numerous enzymes that are involved in mitochondrial energy metabolism. (Wikipedia) Cardiolipin biosynthesis occurs mainly in the mitochondria, but there also exists an alternative synthesis route for CDP-diacylglycerol that takes place in the endoplasmic reticulum. This second route may supplement this pathway. All membrane-localized enzymes are coloured dark green in the image. First, dihydroxyacetone phosphate (or glycerone phosphate) from glycolysis is used by the cytosolic enzyme glycerol-3-phosphate dehydrogenase [NAD(+)] to synthesize sn-glycerol 3-phosphate. Second, the mitochondrial outer membrane enzyme glycerol-3-phosphate acyltransferase esterifies an acyl-group to the sn-1 position of sn-glycerol 3-phosphate to form 1-acyl-sn-glycerol 3-phosphate (lysophosphatidic acid or LPA). Third, the enzyme 1-acyl-sn-glycerol-3-phosphate acyltransferase converts LPA into phosphatidic acid (PA or 1,2-diacyl-sn-glycerol 3-phosphate) by esterifying an acyl-group to the sn-2 position of the glycerol backbone. PA is then transferred to the inner mitochondrial membrane to continue cardiolipin synthesis. Fourth, magnesium-dependent phosphatidate cytidylyltransferase catalyzes the conversion of PA into CDP-diacylglycerol. Fifth, CDP-diacylglycerol--glycerol-3-phosphate 3-phosphatidyltransferase synthesizes phosphatidylglycerophosphate (PGP). Sixth, phosphatidylglycerophosphatase and protein-tyrosine phosphatase dephosphorylates PGP to form phosphatidylglycerol (PG). Last, cardiolipin synthase catalyzes the synthesis of cardiolipin by transferring a phosphatidyl group from a second CDP-diacylglycerol to PG. It requires a divalent metal cation cofactor. Newly synthesized cardiolipins undergo remodeling, a process carried out by the enzyme tafazzin. A mutated tafazzin gene disrupts this post-synthetic remodeling and causes Barth syndrome (BTHS), an X-linked human disease (PMID: 16973164). BTHS patients seem to lack acyl specificity and consequently, many potential cardiolipin species can exist (PMID: 16226238).

Proteins:
Phosphatidate cytidylyltransferase 2 (CDS2, O95674); Cardiolipin synthase (CRLS1, Q9UJA2); CDP-diacylglycerol--glycerol-3-phosphate 3-phosphatidyltransferase, mitochondrial (PGS1, Q32NB8); Glycerol-3-phosphate acyltransferase 1, mitochondrial (GPAM, Q9HCL2); Glycerol-3-phosphate dehydrogenase [NAD(+)], cytoplasmic (GPD1, P21695); Phosphatidylglycerophosphatase and protein-tyrosine phosphatase 1 (PTPMT1, Q8WUK0); 1-acyl-sn-glycerol-3-phosphate acyltransferase epsilon (AGPAT5, Q9NUQ2)

Metabolites:
CDP-DG(i-12:0/i-14:0); CDP-DG(i-13:0/i-15:0); CL(i-12:0/i-14:0/i-13:0/i-15:0); Coenzyme A; Cytidine monophosphate; Cytidine triphosphate; Dihydroxyacetone phosphate; Glycerol 3-phosphate; Hydrogen Ion; Isododecanoyl-CoA; Isotetradecanoyl-CoA; LPA(i-12:0/0:0); NAD; NADH; PA(i-12:0/i-14:0); PG(i-12:0/i-14:0); PGP(i-12:0/i-14:0); Phosphate; Pyrophosphate; Water

Steps:
1. NADH + Dihydroxyacetone phosphate + Hydrogen Ion => NAD + Glycerol 3-phosphate; enzyme: Glycerol-3-phosphate dehydrogenase [NAD(+)], cytoplasmic (GPD1)
2. Isododecanoyl-CoA + Glycerol 3-phosphate => Coenzyme A + LPA(i-12:0/0:0); enzyme: Glycerol-3-phosphate acyltransferase 1, mitochondrial (GPAM)
3. LPA(i-12:0/0:0) + Isotetradecanoyl-CoA => Coenzyme A + PA(i-12:0/i-14:0); enzyme: 1-acyl-sn-glycerol-3-phosphate acyltransferase epsilon (AGPAT5)
4. PA(i-12:0/i-14:0) + Cytidine triphosphate => Pyrophosphate + CDP-DG(i-12:0/i-14:0); enzyme: Phosphatidate cytidylyltransferase 2 (CDS2); EC 2.7.7.41
5. Glycerol 3-phosphate + CDP-DG(i-12:0/i-14:0) => Cytidine monophosphate + PGP(i-12:0/i-14:0); enzyme: CDP-diacylglycerol--glycerol-3-phosphate 3-phosphatidyltransferase, mitochondrial (PGS1); EC 2.7.8.5
6. PGP(i-12:0/i-14:0) + Water => PG(i-12:0/i-14:0) + Phosphate; enzyme: Phosphatidylglycerophosphatase and protein-tyrosine phosphatase 1 (PTPMT1)
7. CDP-DG(i-13:0/i-15:0) + PG(i-12:0/i-14:0) => Cytidine monophosphate + CL(i-12:0/i-14:0/i-13:0/i-15:0); enzyme: Cardiolipin synthase (CRLS1)

Linked pathways:
Glycolysis via Dihydroxyacetone phosphate

References:
PMID 16678169, PMID 21173190, PMID 22409430, PMID 18238778, PMID 16460752, PMID 24549054, PMID 7772607, PMID 14702039, PMID 17974005